Path2Models BMID000000140531: Methane metabolism
Organism: Escherichia coli O127:H6 (strain E2348/69 / EPEC)
32 reactions and 85 genes.
The model assigns no subsystems; reactions are grouped by the KEGG pathway of their KEGG reaction, so a group may be only a fragment of its pathway. Arrows are two-way because the pipeline did not curate directions.

1. D-fructose-1,6-bisphosphate D-glyceraldehyde-3-phosphate-lyase (glycerone-phosphate-forming), EC 4.1.2.13
   D-fructofuranose 1,6-bisphosphate(4-) ⇌ D-glyceraldehyde 3-phosphate + glycerone phosphate  (intracellular)
   Genes: E2348C_2242 or E2348C_3172 or E2348C_3922 or E2348C_3923 or MetaCyc_GJAO_1958_MONOMER or MetaCyc_GJAO_2319_MONOMER or MetaCyc_GJAO_2468_MONOMER or MetaCyc_GJAO_3110_MONOMER or MetaCyc_GJAO_3289_MONOMER or MetaCyc_GJAO_4065_MONOMER or MetaCyc_GJAO_4342_MONOMER

2. ATP:glycerone phosphotransferase, EC 2.7.1.29
   H(+) + ADP + glycerone phosphate ⇌ ATP + glycerone  (intracellular)
   Genes: E2348C_1323 or E2348C_1324 or MetaCyc_GJAO_1364_MONOMER or MetaCyc_GJAO_1365_MONOMER or MetaCyc_GJAO_1366_MONOMER

3. ATP:D-fructose-6-phosphate 1-phosphotransferase, EC 2.7.1.11
   H(+) + D-fructofuranose 1,6-bisphosphate(4-) + ADP ⇌ ATP + beta-D-fructofuranose 6-phosphate(2-)  (intracellular)
   Genes: E2348C_1852 or E2348C_4220 or E2348C_4229 or E2348C_4558 or MetaCyc_GJAO_1910_MONOMER or MetaCyc_GJAO_4381_MONOMER

4. D-Fructose-1,6-bisphosphate 1-phosphohydrolase, EC 3.1.3.11
   H2O + D-fructofuranose 1,6-bisphosphate(4-) ⇌ beta-D-fructofuranose 6-phosphate(2-) + phosphate  (intracellular)
   Genes: E2348C_4229 or E2348C_4558 or E2348C_1852 or E2348C_4220 or MetaCyc_GJAO_4390_MONOMER or MetaCyc_GJAO_4742_MONOMER

5. D-arabino-hex-3-ulose-6-phosphate isomerase, EC 5.3.1.27
   beta-D-fructofuranose 6-phosphate(2-) ⇌ D-arabino-hex-3-ulose 6-phosphate(2-)  (intracellular)
   Genes: E2348C_4131

6. 3-Phosphoserine:2-oxoglutarate aminotransferase, EC 2.6.1.52
   2-oxoglutarate + O-phospho-L-serine ⇌ 3-phospho-hydroxypyruvate + L-glutamate  (intracellular)
   Genes: E2348C_0900 or MetaCyc_GJAO_933_MONOMER

7. 3-Phospho-D-glycerate:NAD+ 2-oxidoreductase, EC 1.1.1.95
   H(+) + NADH(2-) + 3-phospho-hydroxypyruvate ⇌ 3-phospho-D-glycerate + NAD(+)  (intracellular)
   Genes: E2348C_3081 or E2348C_3164 or MetaCyc_GJAO_3281_MONOMER

8. 2-Phospho-D-glycerate 2,3-phosphomutase, EC 5.4.2.1, 5.4.2.4
   3-phospho-D-glycerate ⇌ 2-phospho-D-glycerate  (intracellular)
   Genes: E2348C_0632 or E2348C_3861 or MetaCyc_GJAO_662_MONOMER or MetaCyc_GJAO_4002_MONOMER

9. 2-phospho-D-glycerate hydro-lyase (phosphoenolpyruvate-forming), EC 4.2.1.11
   H2O + phosphoenolpyruvate ⇌ 2-phospho-D-glycerate  (intracellular)
   Genes: E2348C_3046 or MetaCyc_GJAO_2470_MONOMER or MetaCyc_GJAO_3152_MONOMER

10. ATP:(R)-glycerate 2-phosphotransferase, EC 2.7.1.165, 2.7.1.31
   H(+) + 2-phospho-D-glycerate + ADP ⇌ D-glycerate + ATP  (intracellular)
   Genes: MetaCyc_GJAO_461_MONOMER or MetaCyc_GJAO_3534_MONOMER

11. D-Glycerate:NAD+ 2-oxidoreductase, EC 1.1.1.26, 1.1.1.29, 1.1.1.79, 1.1.1.81
   H(+) + NADH(2-) + 3-hydroxypyruvate ⇌ D-glycerate + NAD(+)  (intracellular)
   Genes: E2348C_1123

12. (S)-malate:NAD+ oxidoreductase, EC 1.1.1.299, 1.1.1.37, 1.1.1.38
   H(+) + NADH(2-) + oxaloacetate ⇌ NAD(+) + (S)-malate  (intracellular)
   Genes: E2348C_3507

13. (S)-Malate:CoA ligase (ADP-forming), EC 6.2.1.9
   CoA + ATP + (S)-malate ⇌ (S)-malyl-CoA + ADP + phosphate  (intracellular)
   Genes: MetaCyc_GJAO_629_MONOMER

14. (3S)-3-carboxy-3-hydroxypropanoyl-CoA glyoxylate-lyase (acetyl-CoA-forming), EC 4.1.3.24
   acetyl-CoA(4-) + glyoxylate ⇌ (S)-malyl-CoA  (intracellular)

15. Formate:NAD+ oxidoreductase, EC 1.2.1.2
   formate + NAD(+) ⇌ NADH(2-) + CO(2)  (intracellular)
   Genes: E2348C_1608 or E2348C_1609 or E2348C_1610 or E2348C_4195 or E2348C_4196 or E2348C_4197 or E2348C_4407 or MetaCyc_GJAO_3091_MONOMER

16. phosphate:oxaloacetate carboxy-lyase (adding phosphate;phosphoenolpyruvate-forming), EC 4.1.1.31
   H(+) + oxaloacetate + phosphate ⇌ CO(2) + H2O + phosphoenolpyruvate  (intracellular)
   Genes: E2348C_4268 or E2348C_3647

17. pyruvate:ferredoxin 2-oxidoreductase (CoA-acetylating), EC 1.2.7.-, 1.2.7.1
   H(+) + CO(2) + reduced ferredoxin + acetyl-CoA(4-) ⇌ CoA + oxidized ferredoxin + pyruvate  (intracellular)
   Genes: E2348C_0117 or E2348C_0118 or E2348C_0119 or E2348C_0774 or E2348C_0896 or E2348C_3404 or E2348C_4263 or E2348C_4372 or E2348C_1539

18. ATP:pyruvate,water phosphotransferase, EC 2.7.9.2
   H2O + pyruvate + ATP ⇌ 2 H(+) + AMP + phosphoenolpyruvate + phosphate  (intracellular)
   Genes: E2348C_1787 or E2348C_1761 or E2348C_1979 or MetaCyc_GJAO_1845_MONOMER

19. formate:NADP+ oxidoreductase, EC 1.2.1.2, 1.2.1.43
   formate + NADP(+) ⇌ CO(2) + NADPH  (intracellular)
   Genes: E2348C_1608 or E2348C_1609 or E2348C_1610 or E2348C_4195 or E2348C_4196 or E2348C_4197 or E2348C_4407

20. S-(hydroxymethyl)glutathione dehydrogenase, EC 1.-.-.-, 1.1.1.284
   H(+) + NADH(2-) + S-formylglutathionate(1-) ⇌ S-(hydroxymethyl)glutathione(1-) + NAD(+)  (intracellular)
   Genes: E2348C_0303

21. S-(hydroxymethyl)glutathione synthase, EC 4.4.1.22
   formaldehyde + glutathione ⇌ S-(hydroxymethyl)glutathione(1-)  (intracellular)

22. methanol:NAD+ oxidoreductase, EC 1.1.1.244
   H(+) + NADH(2-) + formaldehyde ⇌ methanol + NAD(+)  (intracellular)
   Genes: E2348C_1860 or E2348C_4251

23. Methanol:oxygen oxidereductase, EC 1.1.3.13
   hydrogen peroxide + formaldehyde ⇌ methanol + dioxygen  (intracellular)
   Genes: E2348C_1860 or E2348C_4251

24. methanol:ferricytochrome-c oxidoreductase, EC 1.1.2.7
   2 H(+) + 2 ferrocytochrome c + formaldehyde ⇌ methanol + 2 ferricytochrome c  (intracellular)
   Genes: E2348C_1860 or E2348C_4251

25. O-phospho-L-serine phosphohydrolase, EC 3.1.3.2, 3.1.3.26, 3.1.3.3, 3.1.3.8
   H2O + O-phospho-L-serine ⇌ L-serine + phosphate  (intracellular)
   Genes: E2348C_4686 or MetaCyc_GJAO_4874_MONOMER

26. 5,10-Methylenetetrahydrofolate:glycine hydroxymethyltransferase, EC 2.1.2.1
   (6R)-5,10-methylenetetrahydrofolate + H2O + glycine ⇌ L-serine + (6S)-5,6,7,8-tetrahydrofolate  (intracellular)
   Genes: E2348C_2828 or E2348C_3157 or MetaCyc_GJAO_899_MONOMER or MetaCyc_GJAO_2919_MONOMER

27. 5,10-methylenetetrahydromethanopterin:glycine hydroxymethyltransferase, EC 2.1.2.-, 2.1.2.1
   H2O + glycine + 5,10-methylenetetrahydromethanopterin(3-) ⇌ L-serine + 5,6,7,8-tetrahydromethanopterin(3-)  (intracellular)
   Genes: E2348C_2828

28. L-Serine:glyoxylate aminotransferase, EC 2.6.1.45
   L-serine + glyoxylate ⇌ glycine + 3-hydroxypyruvate  (intracellular)
   Genes: E2348C_2828

29. acetyl-CoA:phosphate acetyltransferase, EC 2.3.1.8
   CoA + acetyl phosphate(2-) ⇌ acetyl-CoA(4-) + phosphate  (intracellular)
   Genes: E2348C_2437 or E2348C_2692 or MetaCyc_GJAO_2516_MONOMER or MetaCyc_GJAO_2780_MONOMER

30. Acetate:CoA ligase (AMP-forming), EC 6.2.1.1
   diphosphate(3-) + AMP + acetyl-CoA(4-) ⇌ CoA + acetate + ATP  (intracellular)
   Genes: E2348C_4392 or MetaCyc_GJAO_4572_MONOMER

31. ATP:acetate phosphotransferase, EC 2.7.2.1, 2.7.2.15
   acetyl phosphate(2-) + ADP ⇌ acetate + ATP  (intracellular)
   Genes: E2348C_2436 or MetaCyc_GJAO_2515_MONOMER or MetaCyc_GJAO_3528_MONOMER

32. S-Formylglutathione hydrolase, EC 3.1.2.12
   H2O + S-formylglutathionate(1-) ⇌ H(+) + formate + glutathione  (intracellular)
   Genes: E2348C_0302 or E2348C_2300